One subsystem of Thermotoga maritima MSB8_GCF_000008545.1.seed (wupeng1998/PEAR), a genome-scale metabolic model of Thermotoga maritima MSB8: 54 reactions and 85 genes.
The model file names no subsystems; reactions are grouped by the subsystem or pathway that their identifiers have in BiGG, VMH, KEGG or MetaCyc, so a group may be only a fragment of its pathway.

1. Lead (Pb+2) ABC transporter
   H2O [cytosol] + ATP [cytosol] + Pb [cytosol] => ADP [cytosol] + Phosphate [cytosol] + H+ [cytosol] + Pb [extracellular]
   Genes: WP_004083057.1

2. D-xylose transport via ABC system
   H2O [cytosol] + ATP [cytosol] + Xylose [extracellular] => ADP [cytosol] + Phosphate [cytosol] + H+ [cytosol] + Xylose [cytosol]
   Genes: WP_004082693.1 or WP_004082691.1 or WP_004082684.1

3. phosphate ABC transporter permease protein
   PPi [cytosol] + H+ [cytosol] => PPi [extracellular] + H+ [extracellular]
   Genes: WP_004082965.1 or WP_004080645.1

4. Cadmium-translocating P-type ATPase, EC 3.6.3.3, 3.6.3.46, 3.A.3.-.-
   H2O [cytosol] + ATP [cytosol] + Cd2+ [cytosol] => ADP [cytosol] + Phosphate [cytosol] + H+ [cytosol] + Cd2+ [extracellular]
   Genes: WP_004083057.1

5. cadminum transport out via antiport
   H+ [extracellular] + K+ [extracellular] + Cd2+ [cytosol] <=> H+ [cytosol] + K+ [cytosol] + Cd2+ [extracellular]
   Genes: WP_004081367.1 or WP_004080721.1

6. Cob(1)alamin transport via ABC system (periplasm), EC 3.6.3.33
   H2O [cytosol] + ATP [cytosol] + Cbl [extracellular] => ADP [cytosol] + Phosphate [cytosol] + H+ [cytosol] + Cbl [cytosol]
   Genes: WP_004082604.1

7. ATP phosphohydrolase (glycerol-3-phosphate-importing), EC 3.6.3.20, 7.6.2.j
   H2O [cytosol] + ATP [cytosol] + Glycerol-3-phosphate [extracellular] => ADP [cytosol] + Phosphate [cytosol] + H+ [cytosol] + Glycerol-3-phosphate [cytosol]
   Genes: WP_004080295.1 or WP_004080296.1 or WP_004080298.1

8. nonpolar-amino-acid-transporting ATPase, EC 3.6.3.22
   H2O [cytosol] + ATP [cytosol] + L-Leucine [extracellular] => ADP [cytosol] + Phosphate [cytosol] + H+ [cytosol] + L-Leucine [cytosol]
   Genes: WP_004080270.1 or WP_004080269.1 or WP_004080271.1 or WP_004080272.1 or WP_004080267.1

9. Ammonia transport via diffusion
   NH3 [extracellular] <=> NH3 [cytosol]
   Genes: WP_004083240.1

10. nickel transport via ABC system, EC 3.6.3.24, 7.2.2.i
   H2O [cytosol] + ATP [cytosol] + Ni2+ [extracellular] => ADP [cytosol] + Phosphate [cytosol] + H+ [cytosol] + Ni2+ [cytosol]
   Genes: WP_004081440.1 or WP_004081374.1 or WP_004082280.1 or WP_004081437.1 or WP_004080421.1 or WP_004081376.1 or WP_004081448.1 or WP_004083029.1 or WP_004081442.1 or WP_004080134.1 or WP_004081380.1

11. potassium irreversible transport via proton symporter, EC 2.A.37.-.-
   H+ [extracellular] + K+ [extracellular] <=> H+ [cytosol] + K+ [cytosol]
   Genes: WP_004080375.1 or WP_004080386.1 or WP_004080380.1

12. phosphate-transporting ATPase, EC 3.6.3.27, 3.A.1.7.-, 7.3.2.1
   H2O [cytosol] + ATP [cytosol] + Phosphate [extracellular] => ADP [cytosol] + 2 Phosphate [cytosol] + H+ [cytosol]
   Genes: WP_004079999.1 or WP_004083331.1 or WP_004079917.1 or WP_004079909.1 or WP_004080933.1 or WP_004082120.1 or WP_004079997.1 or WP_004079995.1 or WP_004079990.1

13. spermidine transport via ABC system, EC 3.6.3.31
   H2O [cytosol] + ATP [cytosol] + Spermidine [extracellular] => ADP [cytosol] + Phosphate [cytosol] + H+ [cytosol] + Spermidine [cytosol]
   Genes: WP_004081574.1 or WP_004081573.1 or WP_004081575.1 or WP_004081576.1

14. Gly-Cys ABC transporters, EC 3.A.1.5.-
   H2O [cytosol] + ATP [cytosol] + Gly-Cys [extracellular] => ADP [cytosol] + Phosphate [cytosol] + H+ [cytosol] + Gly-Cys [cytosol]
   Genes: WP_004082546.1 or WP_004082281.1 or WP_004080424.1 or WP_004081444.1 or WP_004082282.1

15. putrescine transport via ABC system, EC 3.6.3.31
   H2O [cytosol] + ATP [cytosol] + Putrescine [extracellular] => ADP [cytosol] + Phosphate [cytosol] + H+ [cytosol] + Putrescine [cytosol]
   Genes: WP_004081574.1 or WP_004081573.1 or WP_004081575.1 or WP_004081576.1

16. NADH dehydrogenase (ubiquinone-8 & 3.5 protons), EC 1.6.5.3
   NADH [cytosol] + 4.5 H+ [cytosol] + Ubiquinone-8 [cytosol] <=> NAD [cytosol] + 3.5 H+ [extracellular] + Ubiquinol-8 [cytosol]
   Genes: WP_004080084.1 and WP_004080094.1 and WP_004080087.1 and WP_004080082.1 and WP_004080086.1 and WP_004080096.1 and WP_004080080.1

17. riboflavin transport in via proton symport
   H+ [extracellular] + Riboflavin [extracellular] <=> H+ [cytosol] + Riboflavin [cytosol]
   Genes: WP_004081740.1

18. 3-phenylpropionate transport via proton symport, reversible (periplasm)
   H+ [extracellular] + Phenylpropanoate [extracellular] <=> H+ [cytosol] + Phenylpropanoate [cytosol]
   Genes: WP_004080490.1

19. ATP phosphohydrolase (disaccharide-importing), EC 3.6.3.18
   H2O [cytosol] + ATP [cytosol] + Amylotriose [extracellular] => ADP [cytosol] + Phosphate [cytosol] + H+ [cytosol] + Amylotriose [cytosol]
   Genes: WP_004080048.1 or WP_004079960.1

20. iron (II) transport via diffusion (extracellular to periplasm)
   Fe2+ [cytosol] <=> Fe2+ [extracellular]
   Genes: WP_004082534.1

21. Maltose-ABC transport, EC 3.6.3.18, 3.6.3.19, 3.A.1.1.-
   H2O [cytosol] + ATP [cytosol] + Maltose [extracellular] => ADP [cytosol] + Phosphate [cytosol] + H+ [cytosol] + Maltose [cytosol]
   Genes: WP_004080048.1 or WP_004079960.1 or WP_004080110.1 or WP_004081251.1 or WP_004081242.1 or WP_004082381.1 or WP_004080111.1 or WP_024103758.1 or WP_004080109.1

22. Inorganic phosphate transporter, EC 2.A.20.-.-
   Phosphate [cytosol] + H+ [cytosol] => Phosphate [extracellular] + H+ [extracellular]
   Genes: WP_004082965.1 or WP_004080645.1

23. ATP phosphohydrolase (ferric-ion-transporting), EC 3.6.3.30, 7.2.2.e
   H2O [cytosol] + ATP [cytosol] + fe3 [extracellular] => ADP [cytosol] + Phosphate [cytosol] + H+ [cytosol] + fe3 [cytosol]
   Genes: WP_004082601.1

24. Proton sodium antiport
   H+ [cytosol] + Na+ [extracellular] <=> H+ [extracellular] + Na+ [cytosol]
   Genes: WP_004080330.1 or WP_004080328.1 or WP_010865264.1 or WP_004080319.1 or WP_004080321.1 or WP_004080317.1 or WP_004080316.1

25. cobalt (Co+2) transport via diffusion (extracellular to periplasm)
   Co2+ [cytosol] <=> Co2+ [extracellular]
   Genes: WP_004081315.1

26. Mercury (Hg+2) ABC transporter (periplasm)
   H2O [cytosol] + ATP [cytosol] + Hg2+ [cytosol] => ADP [cytosol] + Phosphate [cytosol] + H+ [cytosol] + Hg2+ [extracellular]
   Genes: WP_004083057.1

27. monosaccharide-transporting ATPase, EC 3.6.3.17
   H2O [cytosol] + ATP [cytosol] + D-Ribose [extracellular] => ADP [cytosol] + Phosphate [cytosol] + H+ [cytosol] + D-Ribose [cytosol]
   Genes: WP_004080603.1

28. maltohexaose transport via ABC system (periplasm)
   H2O [cytosol] + ATP [cytosol] + Maltohexaose [extracellular] => ADP [cytosol] + Phosphate [cytosol] + H+ [cytosol] + Maltohexaose [cytosol]
   Genes: WP_004080048.1 or WP_004079960.1

29. nonpolar-amino-acid-transporting ATPase, EC 3.6.3.22
   H2O [cytosol] + ATP [cytosol] + L-Isoleucine [extracellular] => ADP [cytosol] + Phosphate [cytosol] + H+ [cytosol] + L-Isoleucine [cytosol]
   Genes: WP_004080270.1 or WP_004080269.1 or WP_004080271.1 or WP_004080272.1 or WP_004080267.1

30. Biotin ABC transporter
   H2O [cytosol] + ATP [cytosol] + BIOT [extracellular] => ADP [cytosol] + Phosphate [cytosol] + H+ [cytosol] + BIOT [cytosol]
   Genes: WP_004080866.1

31. Vitamin ABC transport
   H2O [cytosol] + ATP [cytosol] + Vitamin B12 [extracellular] => ADP [cytosol] + Phosphate [cytosol] + H+ [cytosol] + Vitamin B12 [cytosol]
   Genes: WP_004082604.1

32. Uracil permease, EC 2.A.40.-.-
   H+ [extracellular] + Uracil [extracellular] <=> H+ [cytosol] + Uracil [cytosol]
   Genes: WP_004080841.1 or WP_004080841.1

33. nonpolar-amino-acid-transporting ATPase, EC 3.6.3.22
   H2O [cytosol] + ATP [cytosol] + L-Valine [extracellular] => ADP [cytosol] + Phosphate [cytosol] + H+ [cytosol] + L-Valine [cytosol]
   Genes: WP_004080270.1 or WP_004080269.1 or WP_004080271.1 or WP_004080272.1 or WP_004080267.1

34. L-lysine transport out via proton antiport reversible
   L-Lysine [cytosol] + H+ [extracellular] <=> L-Lysine [extracellular] + H+ [cytosol]
   Genes: WP_004083139.1

35. Adenosylcobalamin transport via ABC system (periplasm), EC 3.6.3.33
   H2O [cytosol] + ATP [cytosol] + Calomide [extracellular] => ADP [cytosol] + Phosphate [cytosol] + H+ [cytosol] + Calomide [cytosol]
   Genes: WP_004082604.1

36. H2Ot5
   H2O [cytosol] => H2O [extracellular]

37. O2 transport via diffusion
   O2 [extracellular] <=> O2 [cytosol]

38. Methanol diffusion
   Methanol [extracellular] <=> Methanol [cytosol]

39. CO2 transporter via diffusion
   CO2 [extracellular] <=> CO2 [cytosol]

40. calcium transport in/out via proton antiporter, EC 2.A.19.-.-
   Ca2+ [extracellular] + H+ [cytosol] => Ca2+ [cytosol] + H+ [extracellular]

41. manganese transport in via proton symport, EC 2.A.55.-.-
   Mn2+ [extracellular] + H+ [extracellular] => Mn2+ [cytosol] + H+ [cytosol]

42. D-glucose transport via PEP:Pyr PTS
   D-Glucose [extracellular] + Phosphoenolpyruvate [cytosol] => Pyruvate [cytosol] + D-glucose-6-phosphate [cytosol]

43. sulfate transport in via proton symport, EC 2.A.53.-.-
   Sulfate [extracellular] + H+ [extracellular] => Sulfate [cytosol] + H+ [cytosol]

44. Chloride/proton antiport
   H+ [cytosol] + 2 Cl- [extracellular] => H+ [extracellular] + 2 Cl- [cytosol]

45. TRANS-RXNBWI-115525
   H+ [cytosol] + fe3 [extracellular] => H+ [extracellular] + fe3 [cytosol]

46. Copper transport via ABC system
   H2O [cytosol] + ATP [cytosol] + Cu2+ [extracellular] => ADP [cytosol] + Phosphate [cytosol] + Cu2+ [cytosol] + H+ [cytosol]
   Genes: WP_004083057.1

47. Copper-transporting ATPase, EC 3.6.3.-, 3.6.3.4, 3.A.3.-.-
   H2O [cytosol] + ATP [cytosol] + Cu2+ [cytosol] => ADP [cytosol] + Phosphate [cytosol] + Cu2+ [extracellular] + H+ [cytosol]
   Genes: WP_004083057.1

48. zinc transport via ABC system, EC 3.A.1.15.-, 7.2.2.s
   H2O [cytosol] + ATP [cytosol] + Zn2+ [extracellular] => ADP [cytosol] + Phosphate [cytosol] + Zn2+ [cytosol] + H+ [cytosol]
   Genes: WP_004082707.1 or WP_004082706.1 or WP_004082709.1

49. ZN2t4
   Zn2+ [cytosol] + H+ [extracellular] + K+ [extracellular] <=> Zn2+ [extracellular] + H+ [cytosol] + K+ [cytosol]
   Genes: WP_004081367.1 or WP_004080721.1

50. magnesium transport in/out via permease (no H+), EC 1.A.35.-.-
   Mg [cytosol] <=> Mg [extracellular]
   Genes: WP_004081315.1

51. Mg2+-importing ATPase, EC 3.6.3.2, 7.2.2.m
   H2O [cytosol] + ATP [cytosol] + Mg [extracellular] => ADP [cytosol] + Phosphate [cytosol] + H+ [cytosol] + Mg [cytosol]

52. magnesium (Mg+2) transport in/out via proton antiport (periplasm)
   2 H+ [cytosol] + Mg [extracellular] => 2 H+ [extracellular] + Mg [cytosol]

53. cytochrome-aa oxidase (2 protons translocated)
   cytochrome-aa-red [cytosol] + 0.5 O2 [cytosol] + 4 H+ [cytosol] => cytochrome-aa-ox [cytosol] + H2O [cytosol] + 2 H+ [extracellular]

54. cytochrome-aa reductase (menaquinol: 2 protons)
   Menaquinol 8 [cytosol] + cytochrome-aa-ox [cytosol] => 2 H+ [extracellular] + Menaquinone 8 [cytosol] + cytochrome-aa-red [cytosol]

Genes: WP_004083057.1, WP_004082693.1, WP_004082691.1, WP_004082684.1, WP_004082965.1, WP_004080645.1, WP_004082604.1, WP_004080295.1, WP_004080296.1, WP_004080298.1, WP_004080270.1, WP_004080269.1, WP_004080271.1, WP_004080272.1, WP_004080267.1, WP_004083240.1, WP_004081440.1, WP_004081374.1, WP_004082280.1, WP_004081437.1, WP_004080421.1, WP_004081376.1, WP_004081448.1, WP_004083029.1, WP_004081442.1, WP_004080134.1, WP_004081380.1, WP_004080375.1, WP_004080386.1, WP_004080380.1, WP_004079999.1, WP_004083331.1, WP_004079917.1, WP_004079909.1, WP_004080933.1, WP_004082120.1, WP_004079997.1, WP_004079995.1, WP_004079990.1, WP_004082707.1, WP_004082706.1, WP_004082709.1, WP_004081574.1, WP_004081573.1, WP_004081575.1, WP_004081576.1, WP_004082546.1, WP_004082281.1, WP_004080424.1, WP_004081444.1, WP_004082282.1, WP_004080084.1, WP_004080094.1, WP_004080087.1, WP_004080082.1, WP_004080086.1, WP_004080096.1, WP_004080080.1, WP_004081740.1, WP_004080490.1, WP_004080048.1, WP_004079960.1, WP_004082534.1, WP_004080110.1, WP_004081251.1, WP_004081242.1, WP_004082381.1, WP_004080111.1, WP_024103758.1, WP_004080109.1, WP_004081367.1, WP_004080721.1, WP_004082601.1, WP_004080330.1, WP_004080328.1, WP_010865264.1, WP_004080319.1, WP_004080321.1, WP_004080317.1, WP_004080316.1, WP_004081315.1, WP_004080603.1, WP_004080866.1, WP_004080841.1, WP_004083139.1

Subsystem: Transport